Organism: Bos taurus
Category: Metabolite Pathway / Metabolic
Propagated by homology from SMP0019229

Reactions among these elements:
1. Dihydroxyacetone phosphate + NADH => Glycerol 3-phosphate + NAD; enzyme: Glycerol-3-phosphate dehydrogenase [NAD(+)], cytoplasmic (GPD1)
2. Eicosanoyl-CoA + Glycerol 3-phosphate => Coenzyme A + LysoPA(20:0/0:0); enzyme: Glycerol-3-phosphate acyltransferase (GNPAT)
3. LysoPA(20:0/0:0) + γ-Linolenoyl-CoA => Coenzyme A + PA(20:0/18:3(6Z,9Z,12Z)); enzyme: 1-Acyl-sn-glycerol-3-phosphate acyltransferase
4. PA(20:0/18:3(6Z,9Z,12Z)) + Water => DG(20:0/18:3(6Z,9Z,12Z)/0:0) + Phosphate; enzyme: Phosphatidate phosphatase
5. DG(20:0/18:3(6Z,9Z,12Z)/0:0) + Myristoleoyl-CoA => TG(20:0/18:3(6Z,9Z,12Z)/14:1(9Z)) + Coenzyme A; enzyme: Diacylglycerol O-acyltransferase

Proteins:
Glycerol-3-phosphate dehydrogenase [NAD(+)], cytoplasmic (GPD1, Q5EA88)

Metabolites:
Coenzyme A; DG(20:0/18:3(6Z,9Z,12Z)/0:0); Dihydroxyacetone phosphate; Eicosanoyl-CoA; Glycerol 3-phosphate; Hydrogen Ion; LysoPA(20:0/0:0); Myristoleoyl-CoA; NAD; NADH; PA(20:0/18:3(6Z,9Z,12Z)); Phosphate; TG(20:0/18:3(6Z,9Z,12Z)/14:1(9Z)); Water; γ-Linolenoyl-CoA

Description:
A triglyceride (TG, triacylglycerol, TAG, or triacylglyceride) is an ester derived from glycerol and three fatty acids. Triglycerides are the main constituents of body fat in humans and other animals, as well as vegetable fat. They are also present in the blood to enable the bidirectional transference of adipose fat and blood glucose from the liver, and are a major component of human skin oils. (Wikipedia) De novo biosynthesis of triglycerides is also known as the phosphatidic acid pathway, and it is mainly associated with the liver and adipose tissue. All membrane-localized enzymes are coloured dark green in the image. First, dihydroxyacetone phosphate (or glycerone phosphate) from glycolysis is used by the cytosolic enzyme glycerol-3-phosphate dehydrogenase [NAD(+)] to synthesize sn-glycerol 3-phosphate. Second, the mitochondrial outer membrane enzyme glycerol-3-phosphate acyltransferase esterifies an acyl-group to the sn-1 position of sn-glycerol 3-phosphate to form 1-acyl-sn-glycerol 3-phosphate (lysophosphatidic acid or LPA). The next three steps are localized to the endoplasmic reticulum membrane. The enzyme 1-acyl-sn-glycerol-3-phosphate acyltransferase converts LPA into phosphatidic acid (1,2-diacyl-sn-glycerol 3-phosphate) by esterifying an acyl-group to the sn-2 position of the glycerol backbone. Next, magnesium-dependent phosphatidate phosphatase catalyzes the conversion of phosphatidic acid into diacylglycerol. Last, the enzyme diacylglycerol O-acyltransferase synthesizes triacylglycerol from diacylglycerol and a fatty acyl-CoA.

References:
PMID 16305752, PMID 16276094, PMID 11860120, PMID 19393038, PMID 11827942, PMID 12077321

Pathway: De Novo Triacylglycerol Biosynthesis TG(20:0/18:3(6Z,9Z,12Z)/14:1(9Z)) (SMP0152857)